Plant polysaccharide degradation in Salmonella enterica subsp enterica serovar Newport str CVM 19567
Subsystem of AGORA2 Salmonella enterica subsp enterica serovar Newport str CVM 19567, a genome-scale metabolic model of Salmonella enterica subsp enterica serovar Newport str CVM 19567, version 2.01. It holds 6 reactions and 4 genes.

1. UDP-apiose:apigenin 7-O-beta-D-glucoside 2-O-beta-D-apiofuranosyltransferase (ABGAFT)
   Apigenin 7-O-beta-D-glucoside + UDP-apiose <-> Apigenin 7-O-[beta-D-apiosyl-(1->2)-beta-D-glucoside] + proton + UDP  (cytosol)
   Genes: SEEN567_RS41165

2. arabinotriose arabinosidase, periplasmatic (ARABASE3epp)
   Arabinotriose + 2 Water -> 3 L-arabinose  (periplasm)

3. ATP:L-arabinose 1-phosphotransferase (ARABPT)
   L-arabinose + ATP <-> ADP + beta-L-Arabinose 1-phosphate  (cytosol)
   Genes: WP_000143957.1 or SEEN567_RS44450

4. a-galactosidase (melibiose) (GALS3), EC 3.2.1.22
   Water + Melibiose -> D-Galactose + D-glucose  (cytosol)
   Genes: SEEN567_RS24230

5. a-galactosidase (stachyose) (STYSGH), EC 3.2.1.22
   Water + Stachyose <-> D-Galactose + Raffinose  (cytosol)
   Genes: SEEN567_RS24230

6. Raffinose galactohydrolase (RAFGH), EC 3.2.1.22
   Water + Raffinose -> D-Galactose + Sucrose  (cytosol)
   Genes: SEEN567_RS24230

Genes: SEEN567_RS41165, WP_000143957.1, SEEN567_RS44450, SEEN567_RS24230